One subsystem of AGORA2 Streptococcus agalactiae BSU450, a genome-scale metabolic model of Streptococcus agalactiae BSU450, version 2.01: 171 reactions and 2 genes.

1. 1-hydroxy S-ibuprofen beta-glucuronidase
   1-hydroxy S-ibuprofen-glucuronide + H2O → 1-hydroxy S-ibuprofen + D-glucuronate + H+  (cytosol)
   Genes: 1154825.3.464_56.peg

2. 1-OH-midazolam-glucuronide beta-glucuronidase
   1-OH-midazolam-glucuronide + H2O → 1-OH-midazolam + D-glucuronate  (cytosol)
   Genes: 1154825.3.464_56.peg

3. 2-hydroxy-atorvastatin-acyl-glucuronide beta-glucuronidase
   2-hydroxy-atorvastatin-acyl-glucuronide + H2O → 2-hydroxy-atorvastatin-acid / ortho-hydroxy-atorvastatin acid + D-glucuronate + H+  (cytosol)
   Genes: 1154825.3.464_56.peg

4. 2-hydroxy-atorvastatin-lactone-glucuronide beta-glucuronidase
   2-hydroxy-atorvastatin-lactone-glucuronide + H2O → 2-hydroxy-atorvastatin-lactone / ortho-hydroxy-atorvastatin lactone + D-glucuronate  (cytosol)
   Genes: 1154825.3.464_56.peg

5. 2-hydroxy-S-ibuprofen beta-glucuronidase
   2-hydroxy S-ibuprofen-glucuronide + H2O → 2-hydroxy-S-ibuprofen + D-glucuronate + H+  (cytosol)
   Genes: 1154825.3.464_56.peg

6. 2-Hydroxy Carbamazepine Glucuronide beta-glucuronidase
   2-Hydroxy Carbamazepine Glucuronide + H2O → 2-Hydroxycarbamazepine + D-glucuronate  (cytosol)
   Genes: 1154825.3.464_56.peg

7. 2-Hydroxymetronidazole Glucuronide beta-glucuronidase
   2-Hydroxymetronidazole Glucuronide + H2O → 2-Hydroxymetronidazole + D-glucuronate  (cytosol)
   Genes: 1154825.3.464_56.peg

8. 3-hydroxy S-ibuprofen beta-glucuronidase
   3-hydroxy S-ibuprofen-glucuronide + H2O → 3-hydroxy S-ibuprofen + D-glucuronate + H+  (cytosol)
   Genes: 1154825.3.464_56.peg

9. 3-Hydroxy Carbamazepine Glucuronide beta-glucuronidase
   3-Hydroxy Carbamazepine Glucuronide + H2O → 3-Hydroxycarbamazepine + D-glucuronate  (cytosol)
   Genes: 1154825.3.464_56.peg

10. 3-Hydroxydesloratadine Glucuronide beta-glucuronidase
   3-Hydroxydesloratadine Glucuronide + H2O → 3-Hydroxydesloratadine + D-glucuronate  (cytosol)
   Genes: 1154825.3.464_56.peg

11. 3-Hydroxy N-Desethylamiodarone Glucuronide (3-Hydroxy_MDEA_Glc) (M15) beta-glucuronidase
   3-Hydroxy N-Desethylamiodarone Glucuronide (3-Hydroxy_MDEA_Glc) (M15) + H2O → 3-Hydroxy N-Desethylamiodarone (3-Hydroxy_MDEA) (M8) + D-glucuronate  (cytosol)
   Genes: 1154825.3.464_56.peg

12. 3-Hydroxymorphinan O-Glucuronide beta-glucuronidase
   3-Hydroxymorphinan O-Glucuronide + H2O → 3-Hydroxymorphinan + D-glucuronate  (cytosol)
   Genes: 1154825.3.464_56.peg

13. 4-Dehydroxytempol 1-O-Glucuronide beta-glucuronidase
   4-Dehydroxytempol 1-O-Glucuronide + H2O → 4-Dehydroxytempol + D-glucuronate + H+  (cytosol)
   Genes: 1154825.3.464_56.peg

14. 4-OH-midazolam-glucuronide beta-glucuronidase
   4-OH-midazolam-glucuronide + H2O → 4-OH-midazolam + D-glucuronate  (cytosol)
   Genes: 1154825.3.464_56.peg

15. 4-Hydroxydiclofenac Glucuronide beta-glucuronidase
   4-Hydroxydiclofenac Glucuronide + H2O → 4-Hydroxydiclofenac + D-glucuronate + H+  (cytosol)
   Genes: 1154825.3.464_56.peg

16. 4-Hydroxybenzyl Ketoprofen Glucuronide beta-glucuronidase
   4-Hydroxybenzyl Ketoprofen Glucuronide + H2O → 4-Hydroxybenzyl Ketoprofen + D-glucuronate + H+  (cytosol)
   Genes: 1154825.3.464_56.peg

17. 4-Hydroxy Levamisole Glucuronide beta-glucuronidase
   4-Hydroxy Levamisole Glucuronide + H2O → 4-Hydroxy Levamisole (M1) + D-glucuronate  (cytosol)
   Genes: 1154825.3.464_56.peg

18. 4-Hydroxymethamphetamine Glucuronide beta-glucuronidase
   4-Hydroxymethamphetamine Glucuronide + H2O → 4-Hydroxymethamphetamine + D-glucuronate + H+  (cytosol)
   Genes: 1154825.3.464_56.peg

19. 4-Hydroxypropranolol Glucuronide beta-glucuronidase
   4-Hydroxypropranolol Glucuronide + H2O → 4-Hydroxypropanolol + D-glucuronate  (cytosol)
   Genes: 1154825.3.464_56.peg

20. 4-Hydroxy Triazolam Glucuronide beta-glucuronidase
   4-Hydroxy Triazolam Glucuronide + H2O → 4-Hydroxytriazolam + D-glucuronate  (cytosol)
   Genes: 1154825.3.464_56.peg

21. 4-Hydroxyvoriconazole Glucuronide beta-glucuronidase
   4-Hydroxyvoriconazole Glucuronide + H2O → 4-Hydroxyvoriconazole + D-glucuronate + H+  (cytosol)
   Genes: 1154825.3.464_56.peg

22. 5-hydroxy-fluvastatin-glucuronide beta-glucuronidase
   5-hydroxy-fluvastatin-glucuronide + H2O → 5-hydroxy-fluvastatin + D-glucuronate  (cytosol)
   Genes: 1154825.3.464_56.peg

23. 5-Hydroxy-Sulfapyridine-O-Glucuronide beta-glucuronidase
   5-Hydroxy-Sulfapyridine-O-Glucuronide + H2O → 5-Hydroxy-Sulfapyridine + D-glucuronate + H+  (cytosol)
   Genes: 1154825.3.464_56.peg

24. 6-beta-OH-gliclazide-glucuronide beta-glucuronidase
   6-beta-OH-gliclazide-glucuronide + H2O → 6-beta-OH-gliclazide + D-glucuronate  (cytosol)
   Genes: 1154825.3.464_56.peg

25. 6-hydroxy-fluvastatin-glucuronide beta-glucuronidase
   6-hydroxy-fluvastatin-glucuronide + H2O → 6-hydroxy-fluvastatin + D-glucuronate  (cytosol)
   Genes: 1154825.3.464_56.peg

26. 7-beta-OH-gliclazide beta-glucuronidase
   7-beta-OH-gliclazide-glucuronide + H2O → 7-beta-OH-gliclazide + D-glucuronate  (cytosol)
   Genes: 1154825.3.464_56.peg

27. 7-hydroxy-Efavirenz Glucuronide beta-glucuronidase
   7-hydroxy-Efavirenz Glucuronide + H2O → 7-hydroxy-Efavirenz + D-glucuronate + H+  (cytosol)
   Genes: 1154825.3.464_56.peg

28. 8 14-Dihydroxyefavirenz Glucuronide beta-glucuronidase
   8,14-Dihydroxyefavirenz Glucuronide + H2O → 8,14-Dihydroxyefavirenz + D-glucuronate + H+  (cytosol)
   Genes: 1154825.3.464_56.peg

29. 8-hydroxy-Efavirenz Glucuronide beta-glucuronidase
   8-hydroxy-Efavirenz Glucuronide + H2O → 8-hydroxy-Efavirenz + D-glucuronate + H+  (cytosol)
   Genes: 1154825.3.464_56.peg

30. Acetaminophen glucuronide beta-glucuronidase
   Acetaminophen glucuronide + H2O → acetaminophen/ paracetamol + D-glucuronate  (cytosol)
   Genes: 1154825.3.464_56.peg

31. Acetaminophen Glucuronide beta-glucuronidase
   Acetaminophen Glucuronide + H2O → acetaminophen/ paracetamol + D-glucuronate  (cytosol)
   Genes: 1154825.3.464_56.peg

32. Acetyl 4-Aminobenzoylglycine Glucuronide beta-glucuronidase
   Acetyl 4-Aminobenzoylglycine Glucuronide + H2O → Acetyl 4-Aminobenzoylglycine + D-glucuronate  (cytosol)
   Genes: 1154825.3.464_56.peg

33. 4-Hydroxyalprazolam Glucuronide beta-glucuronidase
   4-Hydroxyalprazolam Glucuronide + H2O → 4-Hydroxyalprazolam + D-glucuronate  (cytosol)
   Genes: 1154825.3.464_56.peg

34. Alpha-Hydroxyalprazolam Glucuronide beta-glucuronidase
   Alpha-Hydroxyalprazolam Glucuronide + H2O → Alpha-Hydroxyalprazolam + D-glucuronate  (cytosol)
   Genes: 1154825.3.464_56.peg

35. Desmethylalfentanil Glucuronide (AM14 Glucuronide) beta-glucuronidase
   Desmethylalfentanil Glucuronide (AM14 Glucuronide) + H2O → Desmethylalfentanil (AM14) + D-glucuronate + H+  (cytosol)
   Genes: 1154825.3.464_56.peg

36. AM1c-glucuronide (cyclosporine) beta-glucuronidase
   AM1c-glucuronide (cyclosporine) + H2O → AM1c (cyclosporine) + D-glucuronate  (cytosol)
   Genes: 1154825.3.464_56.peg

37. N-(4-Hydroxyphenyl)Propanamide Glucuronide (AM5 Glucuronide) beta-glucuronidase
   N-(4-Hydroxyphenyl)Propanamide Glucuronide (AM5 Glucuronide) + H2O → N-(4-Hydroxyphenyl)Propanamide (AM5) + D-glucuronate + H+  (cytosol)
   Genes: 1154825.3.464_56.peg

38. Desmethylnoralfentanil Glucuronide (AM6 Glucuronide) beta-glucuronidase
   Desmethylnoralfentanil Glucuronide (AM6 Glucuronide) + H2O → Desmethylnoralfentanil (AM6) + D-glucuronate + H+  (cytosol)
   Genes: 1154825.3.464_56.peg

39. Carboxylamiodarone Glucuronide (M19) beta-glucuronidase
   Carboxylamiodarone Glucuronide (M19) + H2O → Carboxylamiodarone (M12) + D-glucuronate + H+  (cytosol)
   Genes: 1154825.3.464_56.peg

40. Amiodarone Glucuronide (M16) beta-glucuronidase
   Amiodarone Glucuronide (M16) + H2O → Amiodarone + D-glucuronate + H+  (cytosol)
   Genes: 1154825.3.464_56.peg

41. Amantadine M6 Glucuronide beta-glucuronidase
   Amantadine M6 Glucuronide + H2O → Oxidation Product Of M3 M6 + D-glucuronate  (cytosol)
   Genes: 1154825.3.464_56.peg

42. 4-Aminobenzoylglycine Glucuronide beta-glucuronidase
   4-Aminobenzoylglycine Glucuronide + H2O → 4-Aminobenzoylglycine + D-glucuronate  (cytosol)
   Genes: 1154825.3.464_56.peg

43. atorvastatin-acyl-glucuronide / G2 beta-glucuronidase
   atorvastatin-acyl-glucuronide / G2 → atorvastatin-lactone + D-glucuronate  (cytosol)
   Genes: 1154825.3.464_56.peg

44. atorvastatin-ether-glucuronide -G1 beta-glucuronidase
   atorvastatin-ether-glucuronide -G1 + 2 H2O → atorvastatin-acid + 2 D-glucuronate  (cytosol)
   Genes: 1154825.3.464_56.peg

45. atorvastatin-lactone-ether-glucuronide / G3 beta-glucuronidase
   atorvastatin-lactone-ether-glucuronide / G3 + H2O → atorvastatin-lactone + D-glucuronate  (cytosol)
   Genes: 1154825.3.464_56.peg

46. Bis-(P-Hydroxy-Phenyl)-Pyridyl-2-Methane Glucuronide beta-glucuronidase
   Bis-(P-Hydroxy-Phenyl)-Pyridyl-2-Methane Glucuronide + H2O → (Bis-(P-Hydroxyphenyl)-Pyridyl-2-Methane + D-glucuronate + H+  (cytosol)
   Genes: 1154825.3.464_56.peg

47. BILR M10 beta-glucuronidase
   BILR M10 + H2O → BILR 355 + D-glucuronate + H+  (cytosol)
   Genes: 1154825.3.464_56.peg

48. BILR M12 beta-glucuronidase
   BILR M12 + H2O → BILR M7 + D-glucuronate + H+  (cytosol)
   Genes: 1154825.3.464_56.peg

49. BILR M15 beta-glucuronidase
   BILR M15 + H2O → BILR M14 + D-glucuronate + H+  (cytosol)
   Genes: 1154825.3.464_56.peg

50. BILR M16 beta-glucuronidase
   BILR M16 + H2O → BILR 355 + D-glucuronate + H+  (cytosol)
   Genes: 1154825.3.464_56.peg

51. Bosentan Glucuronide beta-glucuronidase
   Bosentan Glucuronide + H2O → Bosentan + D-glucuronate + H+  (cytosol)
   Genes: 1154825.3.464_56.peg

52. Benzoic Acid Glucuronide beta-glucuronidase
   Benzoic Acid Glucuronide + H2O → benzoate + D-glucuronate + H+  (cytosol)
   Genes: 1154825.3.464_56.peg

53. S-carboxy ibuprofen beta-glucuronidase
   S-carboxy ibuprofen glucuronide + H2O → S-carboxy ibuprofen + D-glucuronate + H+  (cytosol)
   Genes: 1154825.3.464_56.peg

54. Carbamazepine Glucuronide beta-glucuronidase
   Carbamazepine Glucuronide + H2O → Carbamazepine + D-glucuronate  (cytosol)
   Genes: 1154825.3.464_56.peg

55. CD6168 Glucuronide beta-glucuronidase
   CD6168 Glucuronide + H2O → CD6168 + D-glucuronate + 2 H+  (cytosol)
   Genes: 1154825.3.464_56.peg

56. Chloramphenicol 3-Glucuronide beta-glucuronidase
   Chloramphenicol 3-Glucuronide + H2O → Chloramphenicol + D-glucuronate  (cytosol)
   Genes: 1154825.3.464_56.peg

57. Carboxycelecoxib Glucuronide beta-glucuronidase
   Carboxycelecoxib Glucuronide + H2O → Carboxycelecoxib + D-glucuronate + H+  (cytosol)
   Genes: 1154825.3.464_56.peg

58. Celecoxib Glucuronide beta-glucuronidase
   Celecoxib Glucuronide + H2O → Celecoxib + D-glucuronate  (cytosol)
   Genes: 1154825.3.464_56.peg

59. Clopidogrel Acyl-Beta-D-Glucuronide beta-glucuronidase
   Clopidogrel Acyl-Beta-D-Glucuronide + H2O → Clopidogrel Carboxylic Acid + D-glucuronate  (cytosol)
   Genes: 1154825.3.464_56.peg

60. cerivastatin-M1-glucuronide beta-glucuronidase
   cerivastatin-M1-glucuronide + H2O → cerivastatin-M1 + D-glucuronate  (cytosol)
   Genes: 1154825.3.464_56.peg

61. cerivastatin-M23-glucuronide beta-glucuronidase
   cerivastatin-M23-glucuronide + H2O → cerivastatin-M23 + D-glucuronate  (cytosol)
   Genes: 1154825.3.464_56.peg

62. Deaminated Amiodarone Glucuronide (M14) beta-glucuronidase
   Deaminated Amiodarone Glucuronide (M14) + H2O → Deaminated Amiodarone (M5) + D-glucuronate  (cytosol)
   Genes: 1154825.3.464_56.peg

63. Diclofenac Acyl Glucuronide beta-glucuronidase
   Diclofenac Acyl Glucuronide + H2O → Diclofenac + D-glucuronate + H+  (cytosol)
   Genes: 1154825.3.464_56.peg

64. Di-N-Desethylamiodarone Glucuronide Conjugate (DDEA_Glc) beta-glucuronidase
   Di-N-Desethylamiodarone Glucuronide Conjugate (DDEA_Glc) + H2O → Di-N-Desethylamiodarone (DDEA) + D-glucuronate  (cytosol)
   Genes: 1154825.3.464_56.peg

65. Desmethylastemozole Glucuronide beta-glucuronidase
   Desmethylastemozole Glucuronide + H2O → Desmethylastemizole + D-glucuronate  (cytosol)
   Genes: 1154825.3.464_56.peg

66. Cytidine Deaminase (Gemcitabine)
   Gemcitabine + H2O + H+ → 2,2-Difluorodeoxyuridine + Ammonium  (cytosol)
   Genes: 1154825.3.1473.peg

67. Digoxin 16-Glucuronide beta-glucuronidase
   Digoxin 16-Glucuronide + H2O → Digoxin + D-glucuronate + H+  (cytosol)
   Genes: 1154825.3.464_56.peg

68. Deleobuvir Glucuronide beta-glucuronidase
   Deleobuvir Glucuronide + H2O → Deleobuvir + D-glucuronate + 2 H+  (cytosol)
   Genes: 1154825.3.464_56.peg

69. Donepezil Metabolite M11 beta-glucuronidase
   Donepezil Metabolite M11 + H2O → 6-O-Desmethyldonepezil + D-glucuronate  (cytosol)
   Genes: 1154825.3.464_56.peg

70. Donepezil Metabolite M12 beta-glucuronidase
   Donepezil Metabolite M12 + H2O → 5-O-Desmethyl Donepezil + D-glucuronate  (cytosol)
   Genes: 1154825.3.464_56.peg

71. Donepezil Metabolite M13 beta-glucuronidase
   Donepezil Metabolite M13 + H2O → Donepezil Metabolite M9 + D-glucuronate  (cytosol)
   Genes: 1154825.3.464_56.peg

72. Donepezil Metabolite M14 beta-glucuronidase
   Donepezil Metabolite M14 + H2O → Donepezil Metabolite M9 + D-glucuronate  (cytosol)
   Genes: 1154825.3.464_56.peg

73. Etravarine Dihydroxylated Glucuronide beta-glucuronidase
   Etravarine Dihydroxylated Glucuronide + H2O → Etravarine Dihydroxylated (M4, M5, M6) + D-glucuronate + H+  (cytosol)
   Genes: 1154825.3.464_56.peg

74. Dihydroxyvoriconazole Glucuronide beta-glucuronidase
   Dihydroxyvoriconazole Glucuronide + H2O → Dihydroxyvoriconazole + D-glucuronate + H+  (cytosol)
   Genes: 1154825.3.464_56.peg

75. Dextrorphan O-Glucuronide beta-glucuronidase
   Dextrorphan O-Glucuronide + H2O → Dextrorphan + D-glucuronate + H+  (cytosol)
   Genes: 1154825.3.464_56.peg

76. Efavirenz Glucuronide beta-glucuronidase
   Efavirenz Glucuronide + H2O → Efavirenz + D-glucuronate + H+  (cytosol)
   Genes: 1154825.3.464_56.peg

77. Eltrombopag Glucuronide (M2) beta-glucuronidase
   Eltrombopag Glucuronide (M2) + H2O → Eltrombopag + D-glucuronate + H+  (cytosol)
   Genes: 1154825.3.464_56.peg

78. Eltrombopag M4 (Glucuronide Conjugate) beta-glucuronidase
   Eltrombopag M4 (Glucuronide Conjugate) + H2O → D-glucuronate + H+ + Sb_Y (Intermediate Of M4)  (cytosol)
   Genes: 1154825.3.464_56.peg

79. Estradiol-17-glucuronide beta-glucuronidase
   17beta-estradiol 3-glucosiduronic acid + H2O → Estradiol c + D-glucuronate + H+  (cytosol)
   Genes: 1154825.3.464_56.peg

80. Estriol-16-glucuronide beta-glucuronidase
   16-Glucuronide-estriol + H2O → Estriol c + D-glucuronate + H+  (cytosol)
   Genes: 1154825.3.464_56.peg

81. Estrone-3-glucuronide beta-glucuronidase
   estrone 3-glucosiduronic acid + H2O → Estrone cytosol + D-glucuronate + H+  (cytosol)
   Genes: 1154825.3.464_56.peg

82. Ezetimibe Glucuronide beta-glucuronidase
   Ezetimibe Glucuronide + H2O → Ezetimibe + D-glucuronate  (cytosol)
   Genes: 1154825.3.464_56.peg

83. fluvstatin-glucuronide beta-glucuronidase
   fluvstatin-glucuronide + H2O → fluvastatin + D-glucuronate  (cytosol)
   Genes: 1154825.3.464_56.peg

84. des-isopropyl-dihydro-fluvastatin-tetranor-glucuronide beta-glucuronidase
   des-isopropyl-dihydro-fluvastatin-tetranor-glucuronide + H2O → des-isopropyl-dihydro-fluvastatin-tetranor + D-glucuronate  (cytosol)
   Genes: 1154825.3.464_56.peg

85. Galantamine Glucuronide beta-glucuronidase
   Galantamine Glucuronide + H2O → D-glucuronate + Galantamine  (cytosol)
   Genes: 1154825.3.464_56.peg

86. Gemfibrozil 1-O-Beta-Glucuronide beta-glucuronidase
   Gemfibrozil 1-O-Beta-Glucuronide + H2O → D-glucuronate + Gemfibrozil + H+  (cytosol)
   Genes: 1154825.3.464_56.peg

87. M3 Glucuronide beta-glucuronidase
   M3 Glucuronide + H2O → D-glucuronate + Gemfibrozil M3 (Benzoic Acid Metabolite) + H+  (cytosol)
   Genes: 1154825.3.464_56.peg

88. M2 Glucuronide beta-glucuronidase
   M2 Glucuronide + H2O → D-glucuronate + Gemfibrozil M2 (Benzyl Alcohol Metabolite) + H+  (cytosol)
   Genes: 1154825.3.464_56.peg

89. M1 Glucuronide beta-glucuronidase
   M1 Glucuronide + H2O → D-glucuronate + Gemfibrozil M1 (4-Ring Hydroxylated Metabolite) + H+  (cytosol)
   Genes: 1154825.3.464_56.peg

90. glucuronide-thiomethyl-acetaminophen conjugate beta-glucuronidase
   glucuronide-thiomethyl-acetaminophen conjugate + H2O → D-glucuronate + thiomethyl-conjugate-acetaminophen  (cytosol)
   Genes: 1154825.3.464_56.peg

91. Hesperetin 3 7-Diglucuronide beta-glucuronidase
   H2O + Hesperetin 3,7-Diglucuronide → D-glucuronate + Hesperetin 7-O-Glucuronide (Aglycone Of Hesperidin)  (cytosol)
   Genes: 1154825.3.464_56.peg

92. Hesperetin 7-O-Glucuronide (Aglycone Of Hesperidin) beta-glucuronidase
   H2O + Hesperetin 7-O-Glucuronide (Aglycone Of Hesperidin) → D-glucuronate + Hesperetin  (cytosol)
   Genes: 1154825.3.464_56.peg

93. Hesperetin 3 7-Diglucuronide beta-glucuronidase
   H2O + Hesperetin 3,7-Diglucuronide → D-glucuronate + Hesperetin 3-O-Glucuronide (Aglycone Of Hesperidin)  (cytosol)
   Genes: 1154825.3.464_56.peg

94. Hesperetin 3-O-Glucuronide (Aglycone Of Hesperidin) beta-glucuronidase
   H2O + Hesperetin 3-O-Glucuronide (Aglycone Of Hesperidin) → D-glucuronate + Hesperetin  (cytosol)
   Genes: 1154825.3.464_56.peg

95. Hesperetin 3-O-Glucuronide 7-Sulfate beta-glucuronidase
   H2O + Hesperetin 3-O-Glucuronide 7-Sulfate → D-glucuronate + H+ + Hesperetin 7-O-Sulfate  (cytosol)
   Genes: 1154825.3.464_56.peg

96. Hesperetin 7-O-Glucuronide 3-Sulfate beta-glucuronidase
   H2O + Hesperetin 7-O-Glucuronide 3-Sulfate → D-glucuronate + H+ + Hesperetin 3-O-Sulfate  (cytosol)
   Genes: 1154825.3.464_56.peg

97. ibuprofen acyl glucuronide beta-glucuronidase
   H2O + ibuprofen acyl glucuronide → D-glucuronate + H+ + ibuprofen-S  (cytosol)
   Genes: 1154825.3.464_56.peg

98. Indomethacin Glucuronide beta-glucuronidase
   H2O + Indomethacin Glucuronide → D-glucuronate + H+ + Indomethacin  (cytosol)
   Genes: 1154825.3.464_56.peg

99. Indanyl Glucuronide M1 beta-glucuronidase
   H2O + Indanyl Glucuronide M1 → D-glucuronate + H+ + Indinavir  (cytosol)
   Genes: 1154825.3.464_56.peg

100. Isosorbide 5-Mononitrate 2-Beta-D-Glucuronide beta-glucuronidase
   H2O + Isosorbide 5-Mononitrate 2-Beta-D-Glucuronide → D-glucuronate + Isosorbide 5-Mononitrate  (cytosol)
   Genes: 1154825.3.464_56.peg

101. Ketoprofen Glucuronide beta-glucuronidase
   H2O + Ketoprofen Glucuronide → D-glucuronate + H+ + Ketoprofen (2-(3-Benzoylphenyl)Propionic Acid)  (cytosol)
   Genes: 1154825.3.464_56.peg

102. Losartan-N1-glucuronide beta-glucuronidase
   H2O + Losartan-N1-glucuronide → D-glucuronate + H+ + Losartan  (cytosol)
   Genes: 1154825.3.464_56.peg

103. Losartan-M4 (glucuronide derivative) beta-glucuronidase
   H2O + Losartan-M4 (glucuronide derivative) → D-glucuronate + H+ + Losartan-E3174/ losartan-M6  (cytosol)
   Genes: 1154825.3.464_56.peg

104. Losartan-N2-glucuronide / Losartan-M7 beta-glucuronidase
   H2O + Losartan-N2-glucuronide / Losartan-M7 → D-glucuronate + H+ + Losartan  (cytosol)
   Genes: 1154825.3.464_56.peg

105. Midazolam-glucuronide beta-glucuronidase
   H2O + Midazolam-Glucuronide → D-glucuronate + H+ + Midazolam  (cytosol)
   Genes: 1154825.3.464_56.peg

106. Midazolam Glucuronide beta-glucuronidase
   H2O + Midazolam Glucuronide → D-glucuronate + Midazolam  (cytosol)
   Genes: 1154825.3.464_56.peg

107. Misonidazole Glucuronide beta-glucuronidase
   H2O + Misonidazole Glucuronide → D-glucuronate + Misonidazole  (cytosol)
   Genes: 1154825.3.464_56.peg

108. Morphine 3-Glucuronide beta-glucuronidase
   H2O + Morphine 3-Glucuronide → D-glucuronate + H+ + Morphine  (cytosol)
   Genes: 1154825.3.464_56.peg

109. Morphine 6-Glucuronide beta-glucuronidase
   H2O + Morphine 6-Glucuronide → D-glucuronate + H+ + Morphine  (cytosol)
   Genes: 1154825.3.464_56.peg

110. Metronidazole Beta-D-Glucuronide beta-glucuronidase
   H2O + Metronidazole Beta-D-Glucuronide → D-glucuronate + Metronidazole  (cytosol)
   Genes: 1154825.3.464_56.peg

111. Nisoldipine (M5) Glucuronide beta-glucuronidase
   H2O + Nisoldipine (M5) Glucuronide → D-glucuronate + H+ + Nisoldipine (M5)  (cytosol)
   Genes: 1154825.3.464_56.peg

112. Norverapamil Glucuronide beta-glucuronidase
   H2O + H+ + Norverapamil Glucuronide → D-glucuronate + Norverapamil  (cytosol)
   Genes: 1154825.3.464_56.peg

113. N-Hydroxylated Phenacetin Glucuronide beta-glucuronidase
   N-Hydroxylated Phenacetin Glucuronide + H2O → N-Hydroxylated Phenacetin + D-glucuronate  (cytosol)
   Genes: 1154825.3.464_56.peg

114. O-Desmethylepigalantamine Glucuronide beta-glucuronidase
   H2O + O-Desmethylepigalantamine Glucuronide → D-glucuronate + O-Desmethylepigalantamine  (cytosol)
   Genes: 1154825.3.464_56.peg

115. O-Desmethylgalantamine Glucuronide beta-glucuronidase
   H2O + O-Desmethylgalantamine Glucuronide → D-glucuronate + O-Desmethylgalantamine  (cytosol)
   Genes: 1154825.3.464_56.peg

116. Etravarine Monohydroxylated Glucuronide (M7) beta-glucuronidase
   H2O + Etravarine Monohydroxylated Glucuronide (M7) → D-glucuronate + H+ + Etravarine Monohydroxylated (M1, M2, M3)  (cytosol)
   Genes: 1154825.3.464_56.peg

117. Phenobarbital O-Glucuronide beta-glucuronidase
   H2O + Phenobarbital O-Glucuronide → D-glucuronate + P-Hydroxyphenobarbital  (cytosol)
   Genes: 1154825.3.464_56.peg

118. 3-(3-Hydroxyphenyl)Propionate Glucuronide beta-glucuronidase
   H2O + 3-(3-Hydroxyphenyl)Propionate Glucuronide → D-glucuronate + p-hydroxyphenylpropionic acid  (cytosol)
   Genes: 1154825.3.464_56.peg

119. Phenacetin Glucuronide beta-glucuronidase
   H2O + Phenacetin Glucuronide → N-Hydroxylated Phenacetin + D-glucuronate  (cytosol)
   Genes: 1154825.3.464_56.peg

120. Probenecid Acyl Beta-D-Glucuronide beta-glucuronidase
   H2O + Probenecid Acyl Beta-D-Glucuronide → D-glucuronate + H+ + Probenecid  (cytosol)
   Genes: 1154825.3.464_56.peg

121. Prontosil Glucuronide beta-glucuronidase
   H2O + Prontosil Glucuronide → D-glucuronate + Prontosil  (cytosol)
   Genes: 1154825.3.464_56.peg

122. Propranolol Glucuronide beta-glucuronidase
   H2O + Propranolol Glucuronide → D-glucuronate + Propranolol  (cytosol)
   Genes: 1154825.3.464_56.peg

123. Paroxetine Mii Glucuronide beta-glucuronidase
   H2O + Paroxetine Mii Glucuronide → D-glucuronate + H+ + Paroxetine Mii  (cytosol)
   Genes: 1154825.3.464_56.peg

124. Paroxetine Mi Glucuronide beta-glucuronidase
   H2O + Paroxetine Mi Glucuronide → D-glucuronate + H+ + Paroxetine Mi  (cytosol)
   Genes: 1154825.3.464_56.peg

125. pitavastatin-glucuronide beta-glucuronidase
   2 H2O + pitavastatin-glucuronide → 2 D-glucuronate + 2 H+ + pitavastatin  (cytosol)
   Genes: 1154825.3.464_56.peg

126. pravastatin glucuronide beta-glucuronidase
   H2O + pravastatin glucuronide → D-glucuronate + pravastatin  (cytosol)
   Genes: 1154825.3.464_56.peg

127. Lactam N-Glucuronide Of R406 beta-glucuronidase
   H2O + Lactam N-Glucuronide Of R406 → D-glucuronate + H+ + R406  (cytosol)
   Genes: 1154825.3.464_56.peg

128. Glucuronide R529 beta-glucuronidase
   H2O + Glucuronide R529 → D-glucuronate + H+ + R529  (cytosol)
   Genes: 1154825.3.464_56.peg

129. Regorafenib-glucuronide beta-glucuronidase
   H2O + regorafenib-N-ß-glucuronide → D-glucuronate + H+ + Regorafenib  (cytosol)
   Genes: 1154825.3.464_56.peg

130. Repaglinide Acyl-Beta-D-Glucuronide beta-glucuronidase
   H2O + Repaglinide Acyl-Beta-D-Glucuronide → D-glucuronate + H+ + Repaglinide  (cytosol)
   Genes: 1154825.3.464_56.peg

131. SKF 104557 Carbamyl Glucuronide beta-glucuronidase
   H2O + SKF 104557 Carbamyl Glucuronide → CO2 + D-glucuronate + H+ + SKF 104557 (N-Despropyl Ropinirole)  (cytosol)
   Genes: 1154825.3.464_56.peg

132. SKF 96990 Glucuronide beta-glucuronidase
   H2O + SKF 96990 Glucuronide → D-glucuronate + SKF 96990  (cytosol)
   Genes: 1154825.3.464_56.peg

133. SKF 89124 Glucuronide beta-glucuronidase
   H2O + SKF 89124 Glucuronide → D-glucuronate + Hydroxy Ropinirole  (cytosol)
   Genes: 1154825.3.464_56.peg

134. rosuvastatin-glucuronide beta-glucuronidase
   2 H2O + rosuvastatin-glucuronide → 2 D-glucuronate + 2 H+ + rosuvastatin  (cytosol)
   Genes: 1154825.3.464_56.peg

135. R-6-Hydroxywarfarin Glucuronate beta-glucuronidase
   R-6-Hydroxywarfarin Glucuronate + H2O → R-6-Hydroxywarfarin + D-glucuronate + 2 H+  (cytosol)
   Genes: 1154825.3.464_56.peg

136. R-7-Hydroxy Warfarin Glucuronate beta-glucuronidase
   R-7-Hydroxy Warfarin Glucuronate + H2O → R-7-Hydroxywarfarin + D-glucuronate + 2 H+  (cytosol)
   Genes: 1154825.3.464_56.peg

137. R-8-Hydroxywarfarin Glucuronate beta-glucuronidase
   R-8-Hydroxywarfarin Glucuronate + H2O → R-8-Hydroxywarfarin + D-glucuronate + 2 H+  (cytosol)
   Genes: 1154825.3.464_56.peg

138. SCH 488128 beta-glucuronidase
   H2O + SCH 488128 → Ezetimibe + D-glucuronate  (cytosol)
   Genes: 1154825.3.464_56.peg

139. SCH 57871 Glucuronide beta-glucuronidase
   H2O + SCH 57871 Glucuronide → D-glucuronate + SCH 57871  (cytosol)
   Genes: 1154825.3.464_56.peg

140. Nw 1689 Acyl Glucuronide beta-glucuronidase
   H2O + Nw 1689 Acyl Glucuronide → D-glucuronate + H+ + Nw 1689 (N-Dealkylated Safinamide)  (cytosol)
   Genes: 1154825.3.464_56.peg

141. Sulfathiazole Glucuronide beta-glucuronidase
   H2O + Sulfathiazole Glucuronide → D-glucuronate + Sulfathiazole  (cytosol)
   Genes: 1154825.3.464_56.peg

142. simvastatin-acyl-glucuronide beta-glucuronidase
   H2O + simvastatin-acyl-glucuronide → D-glucuronate + H+ + simvastatin dihydroxy acid form  (cytosol)
   Genes: 1154825.3.464_56.peg

143. 2-Sulfamoylacetylphenol Glucuronide beta-glucuronidase
   H2O + 2-Sulfamoylacetylphenol Glucuronide → D-glucuronate + H+ + 2-Sulfamoylacetylphenol  (cytosol)
   Genes: 1154825.3.464_56.peg

144. SN38 glucuronide beta-glucuronidase
   H2O + SN38 glucuronide → D-glucuronate + H+ + SN-38  (cytosol)
   Genes: 1154825.3.464_56.peg

145. Sulfinpyrazone Glucuronide beta-glucuronidase
   H2O + Sulfinpyrazone Glucuronide → D-glucuronate + Sulfinpyrazone  (cytosol)
   Genes: 1154825.3.464_56.peg

146. Sulfinpyrazone Sulfone Glucuronide beta-glucuronidase
   H2O + Sulfinpyrazone Sulfone Glucuronide → D-glucuronate + Sulfinpyrazone Sulfone  (cytosol)
   Genes: 1154825.3.464_56.peg

147. Sitagliptin M3 (Ether Glucuronide Conjugate Of A Hydroxylated Derivative) beta-glucuronidase
   H2O + Sitagliptin M3 (Ether Glucuronide Conjugate Of A Hydroxylated Derivative) → D-glucuronate + Sitagliptin  (cytosol)
   Genes: 1154825.3.464_56.peg

148. Sitagliptin M4 (N-Carbomyl Glucuronide Conjugate) beta-glucuronidase
   H2O + H+ + Sitagliptin M4 (N-Carbomyl Glucuronide Conjugate) → CO2 + D-glucuronate + Sitagliptin  (cytosol)
   Genes: 1154825.3.464_56.peg

149. S-4-Hydroxywarfarin Glucuronate beta-glucuronidase
   S-4-Hydroxywarfarin Glucuronate + H2O → S-4-Hydroxywarfarin + D-glucuronate + 2 H+  (cytosol)
   Genes: 1154825.3.464_56.peg

150. S-6-Hydroxywarfarin Glucuronate beta-glucuronidase
   S-6-Hydroxywarfarin Glucuronate + H2O → S-6-Hydroxywarfarin + D-glucuronate + 2 H+  (cytosol)
   Genes: 1154825.3.464_56.peg

151. N-(2-Methyl-3-Chlorophenyl)-Anthranilic Acid beta-glucuronidase
   H2O + N-(2-Methyl-3-Chlorophenyl)-Anthranilic Acid → D-glucuronate + H+ + Tolfenamic Acid  (cytosol)
   Genes: 1154825.3.464_56.peg

152. Troglitazone Glucuronide beta-glucuronidase
   H2O + Troglitazone Glucuronide → D-glucuronate + Troglitazone  (cytosol)
   Genes: 1154825.3.464_56.peg

153. N-(2-Hydroxymethyl-3-Chlorophenyl)-Anthranilic Acid beta-glucuronidase
   H2O + N-(2-Hydroxymethyl-3-Chlorophenyl)-Anthranilic Acid → D-glucuronate + H+ + Tolfenamic Acid 2  (cytosol)
   Genes: 1154825.3.464_56.peg

154. N-(2-Hydroxymethyl-3-Chloro-4-Hydroxyphenyl)-Anthranilic Acid beta-glucuronidase
   H2O + N-(2-Hydroxymethyl-3-Chloro-4-Hydroxyphenyl)-Anthranilic Acid → D-glucuronate + H+ + Tolfenamic Acid 2A  (cytosol)
   Genes: 1154825.3.464_56.peg

155. N-(2-Formyl-3-Chlorophenyl) Anthranilic Acid beta-glucuronidase
   H2O + N-(2-Formyl-3-Chlorophenyl) Anthranilic Acid → D-glucuronate + H+ + Tolfenamic Acid 3  (cytosol)
   Genes: 1154825.3.464_56.peg

156. Tolfenamic Acid M4A beta-glucuronidase
   H2O + Tolfenamic Acid M4A → D-glucuronate + H+ + Tolfenamic Acid 1A  (cytosol)
   Genes: 1154825.3.464_56.peg

157. N-(2-Methyl-3- Chloro-4-Hydroxyphenyl)-Anthranilic Acid beta-glucuronidase
   H2O + N-(2-Methyl-3- Chloro-4-Hydroxyphenyl)-Anthranilic Acid → D-glucuronate + H+ + Tolfenamic Acid 1A  (cytosol)
   Genes: 1154825.3.464_56.peg

158. Tolfenamic Acid M5A beta-glucuronidase
   H2O + Tolfenamic Acid M5A → D-glucuronate + Tolfenamic Acid 1B  (cytosol)
   Genes: 1154825.3.464_56.peg

159. Tolfenamic Acid M5B beta-glucuronidase
   H2O + Tolfenamic Acid M5B → D-glucuronate + N-(2-Methyl-3-Chloro-5-Hydroxyphenyl)-Anthranilic Acid  (cytosol)
   Genes: 1154825.3.464_56.peg

160. N-(2-Methyl-3-Chloro-5-Hydroxyphenyl)-Anthranilic Acid beta-glucuronidase
   H2O + N-(2-Methyl-3-Chloro-5-Hydroxyphenyl)-Anthranilic Acid → D-glucuronate + H+ + Tolfenamic Acid 1B  (cytosol)
   Genes: 1154825.3.464_56.peg

161. N-(2-Carboxy-3-Chlorophenyl)-Anthranilic Acid beta-glucuronidase
   H2O + N-(2-Carboxy-3-Chlorophenyl)-Anthranilic Acid → D-glucuronate + H+ + Tolfenamic Acid 4  (cytosol)
   Genes: 1154825.3.464_56.peg

162. N-(2-Methyl-3-Chloro-4-Metoxyphenyl)-Anthranilic Acid beta-glucuronidase
   H2O + N-(2-Methyl-3-Chloro-4-Metoxyphenyl)-Anthranilic Acid → D-glucuronate + H+ + Tolfenamic Acid 1X  (cytosol)
   Genes: 1154825.3.464_56.peg

163. Telmisartan Glucuronide beta-glucuronidase
   H2O + Telmisartan Glucuronide → D-glucuronate + H+ + Telmisartan  (cytosol)
   Genes: 1154825.3.464_56.peg

164. Tolcapone N-Acetyl Amino Glucuronide beta-glucuronidase
   H2O + Tolcapone N-Acetyl Amino Glucuronide → D-glucuronate + Tolcapone N-Acetyl Amino Metabolite  (cytosol)
   Genes: 1154825.3.464_56.peg

165. Tolcapone Amine Glucuronide beta-glucuronidase
   H2O + Tolcapone Amine Glucuronide → D-glucuronate + Tolcapone Amine Derivative  (cytosol)
   Genes: 1154825.3.464_56.peg

166. Tolcapone 3-Beta-D-Glucuronide beta-glucuronidase
   H2O + Tolcapone 3-Beta-D-Glucuronide → D-glucuronate + Tolcapone  (cytosol)
   Genes: 1154825.3.464_56.peg

167. Tempol 1-O-Glucuronide And 4-O-Glucoside beta-glucuronidase
   H2O + Tempol 1-O-Glucuronide And 4-O-Glucoside → D-glucuronate + H+ + Tempol 4-O-Glucoside  (cytosol)
   Genes: 1154825.3.464_56.peg

168. Tempol 4-O-Glucuronide beta-glucuronidase
   H2O + Tempol 4-O-Glucuronide → D-glucuronate + H+ + Tempol Hydroxylamine  (cytosol)
   Genes: 1154825.3.464_56.peg

169. thiomethyl-sulphoxide-acetaminophen-glucuronide beta-glucuronidase
   H2O + thiomethyl-sulphoxide-acetaminophen-glucuronide → D-glucuronate + thiomethyl-sulphoxide-conjugate-acetaminophen  (cytosol)
   Genes: 1154825.3.464_56.peg

170. Eltrombopag M3 (Glucuronide Conjugate) beta-glucuronidase
   2 S-Adenosyl-L-homocysteine + Eltrombopag M3 (Glucuronide Conjugate) + 4 H+ + 2 NADH → 2 S-Adenosyl-L-methionine + D-glucuronate + 2 NAD+ + Sb-611855 (Intermediate Of M3)  (cytosol)
   Genes: 1154825.3.464_56.peg

171. glucuronide-conjugate of 3-methoxy-acetaminophen beta-glucuronidase
   S-Adenosyl-L-methionine + glucuronide-conjugate of 3-methoxy-acetaminophen + H2O → 3-methoxy-acetaminophen + S-Adenosyl-L-homocysteine + D-glucuronate + H+  (cytosol)
   Genes: 1154825.3.464_56.peg

Genes: 1154825.3.464_56.peg, 1154825.3.1473.peg

Subsystem: Drug metabolism